One subsystem of AGORA2 Enterococcus faecium Aus0004, a genome-scale metabolic model of Enterococcus faecium Aus0004, version 2.01: 3 reactions and 5 genes.

1. Biotin-amide amidohydrolase
   Biotin amide + H2O <-> Biotin + Ammonium  (cytosol)
   Genes: EFAU004_RS10380

2. biotin-carboxyl-carrier-protein:carbon-dioxide ligase (ADP-forming)
   Holocarboxylase (biotin covalent bound to Lys residue of apoC) + ATP + Bicarbonate -> ADP + Carboxybiotin-carboxyl-carrier protein + H+ + phosphate  (cytosol)
   Genes: (EFAU004_RS06630 and unknown gene and EFAU004_RS14225 and EFAU004_RS06640) or WP_002302886.1

3. Biotinidase (Biotin), EC 3.5.1.12
   Biocytin + H2O -> Biotin + L-lysine  (cytosol)
   Genes: EFAU004_RS10380

Subsystem: Biotin metabolism